1196167.3 (emmamglass/PATHGENN): genome-scale metabolic model of Listeria monocytogenes serotype 1/2a str. 10-4754
File 1196167.3.sbml in the GitHub repository emmamglass/PATHGENN.

The model has 1164 reactions, 1217 metabolites and 1095 genes. Metabolites by compartment: cytosol 1167, extracellular 50.
The model file names no subsystems; reactions are grouped by the subsystem or pathway that their identifiers have in BiGG, VMH, KEGG or MetaCyc, so a group may be only a fragment of its pathway.

Subsystems (reactions, genes):
- Reactions with no subsystem: 97, 148
- Purine metabolism: 74, 91
- Pyrimidine metabolism: 64, 56
- Exchange and demand reactions: 51, 0
- Porphyrin and chlorophyll metabolism: 49, 52
- Fatty acid biosynthesis: 40, 19
- Transport: 40, 0
- Glycolysis / Gluconeogenesis: 31, 70
- Arginine and proline metabolism: 28, 39
- Cysteine and methionine metabolism: 27, 32
- Glycine, serine and threonine metabolism: 23, 34
- Ubiquinone and other terpenoid-quinone biosynthesis: 21, 23
- Metabolism of xenobiotics by cytochrome P450: 21, 4
- Phenylalanine, tyrosine and tryptophan biosynthesis: 19, 29
- Alanine, aspartate and glutamate metabolism: 19, 29
- Pentose phosphate pathway: 19, 46
- Nicotinate and nicotinamide metabolism: 18, 24
- Fructose and mannose metabolism: 17, 65
- Valine, leucine and isoleucine biosynthesis: 17, 11
- Starch and sucrose metabolism: 16, 31
- Glycerophospholipid metabolism: 16, 20
- Phenylalanine metabolism: 15, 20
- One carbon pool by folate: 15, 14
- Terpenoid backbone biosynthesis: 15, 20
- Valine, leucine and isoleucine degradation: 14, 11
- Folate biosynthesis: 14, 11
- Amino sugar and nucleotide sugar metabolism: 13, 19
- Pyruvate metabolism: 13, 25
- Pantothenate and CoA biosynthesis: 13, 14
- Propanoate metabolism: 12, 26
- Lysine biosynthesis: 12, 19
- Vitamin B6 metabolism: 12, 10
- Histidine metabolism: 11, 13
- Inositol phosphate metabolism: 11, 16
- Galactose metabolism: 10, 39
- Thiamine metabolism: 10, 12
- Benzoate degradation: 9, 10
- Fatty acid elongation: 9, 3
- Peptidoglycan biosynthesis: 8, 10
- Selenocompound metabolism: 8, 25
- Citrate cycle (TCA cycle): 8, 8
- Glycerolipid metabolism: 8, 18
- Chlorocyclohexane and chlorobenzene degradation: 8, 5
- Pentose and glucuronate interconversions: 7, 9
- Methane metabolism: 7, 12
- Streptomycin biosynthesis: 7, 20
- Glyoxylate and dicarboxylate metabolism: 7, 16
- Tryptophan metabolism: 6, 7
- Aminobenzoate degradation: 6, 9
- Limonene and pinene degradation: 6, 5
- Glutathione metabolism: 6, 6
- Glucosinolate biosynthesis: 6, 1
- Riboflavin metabolism: 5, 18
- Sulfur metabolism: 5, 6
- Drug metabolism - other enzymes: 5, 10
- beta-Alanine metabolism: 5, 6
- Taurine and hypotaurine metabolism: 4, 8
- Butanoate metabolism: 4, 6
- Drug metabolism - cytochrome P450: 4, 3
- D-Alanine metabolism: 4, 7
- Nitrogen metabolism: 4, 7
- Biotin metabolism: 4, 4
- Primary bile acid biosynthesis: 4, 1
- Xylene degradation: 4, 3
- Steroid hormone biosynthesis: 3, 2
- D-Glutamine and D-glutamate metabolism: 3, 3
- Styrene degradation: 3, 6
- Fatty Acid Degradation: 3, 5
- Tyrosine metabolism: 3, 4
- Butirosin and neomycin biosynthesis: 3, 5
- Nitrotoluene degradation: 3, 1
- Monoterpenoid biosynthesis: 3, 1
- Biosynthesis of ansamycins: 2, 7
- Carbon fixation in photosynthetic organisms: 2, 9
- molybdenum cofactor biosynthesis: 2, 7
- Cyanoamino acid metabolism: 2, 5
- Phenylpropanoid biosynthesis: 2, 6
- Chloroalkane and chloroalkene degradation: 2, 4
- Naphthalene degradation: 2, 3
- Caprolactam degradation: 2, 4
- Aminoacyl-tRNA biosynthesis: 2, 3
- Lipopolysaccharide biosynthesis: 2, 2
- Arachidonic acid metabolism: 2, 1
- Lysine degradation: 2, 2
- Ether lipid metabolism: 2, 2
- Lipoic acid metabolism: 2, 3
- Fluorobenzoate degradation: 2, 2
- Toluene degradation: 2, 2
- Dioxin degradation: 2, 1
- D-Arginine and D-ornithine metabolism: 2, 1
- Glycosphingolipid biosynthesis - ganglio series: 1, 1
- Sphingolipid metabolism: 1, 1
- trehalose degradation I (low osmolarity): 1, 2
- Retinol metabolism: 1, 2
- glycerol degradation V: 1, 12
- Biosynthesis of unsaturated fatty acids: 1, 5
- beta-alanine biosynthesis II: 1, 2
- Isoflavonoid biosynthesis: 1, 1
- Ascorbate and aldarate metabolism: 1, 11
- unsaturated, even numbered fatty acid beta-oxidation: 1, 1
- pyruvate fermentation to acetate and lactate I: 1, 6
- superpathway of seleno-compound metabolism: 1, 1
- cyanate degradation: 1, 3
- Phosphonate and phosphinate metabolism: 1, 1
- Steroid degradation: 1, 1
- Polyketide sugar unit biosynthesis: 1, 1
- superpathway of (Kdo)2-lipid A biosynthesis: 1, 1
- Penicillin and cephalosporin biosynthesis: 1, 1
- enterobacterial common antigen biosynthesis: 1, 2
- Synthesis and degradation of ketone bodies: 1, 1
- superpathway of cytosolic glycolysis (plants), pyruvate dehydrogenase and TCA cycle: 1, 2
- citrate lyase activation: 1, 1
- DDT degradation: 1, 1
- Carbon fixation pathways in prokaryotes: 1, 1
- base-degraded thiamine salvage: 1, 1
- poly(ribitol phosphate) wall teichoic acid biosynthesis I (B. subtilis): 1, 0
- Bisphenol degradation: 1, 0
- nitrate reduction V (assimilatory): 1, 0
- L-lysine biosynthesis I: 1, 0
- 4-aminophenol degradation: 1, 0
- rubber biosynthesis: 1, 0
- nitrate reduction I (denitrification): 1, 0
- iron reduction and absorption: 1, 0
- L-methionine biosynthesis IV (archaea): 1, 0
- nitrite-dependent anaerobic methane oxidation: 1, 0
- assimilatory sulfate reduction II: 1, 0
- C4 photosynthetic carbon assimilation cycle, NAD-ME type: 1, 0
- 1,3-propanediol biosynthesis (engineered): 1, 0
- hydrogen production I: 1, 0

Biomass reaction Biomass Reaction: 0.4 Protein biosynthesis + 0.15 RNA transcription + 0.05 DNA replication + 0.05 Lipid + 0.2 Cell Wall polymer + 0.2 Cofactor Pool + 20 H2O + 20 ATP => Biomass + 20 ADP + 20 Phosphate